One subsystem of EMBL GEMs Pseudomonas monteilii USDA ARS USMARC 56711, a genome-scale metabolic model of Pseudomonas monteilii USDA ARS USMARC 56711: 12 reactions and 9 genes.
The model file names no subsystems; reactions are grouped by the subsystem or pathway that their identifiers have in BiGG, VMH, KEGG or MetaCyc, so a group may be only a fragment of its pathway.

- H2O + Two linked disacharide pentapeptide and tripeptide murein units (uncrosslinked, middle of chain) -> D-Alanine + Two linked disacharide tetrapeptide and tripeptide murein units (uncrosslinked, middle of chain) in the periplasm. Murein D,D-carboxypeptidase (murein5p3p) (periplasm) (EC 3.4.16.4), encoded by WP_060392390.1 or WP_060394265.1.
- H2O + Two linked disacharide tetrapeptide and tripeptide murein units (uncrosslinked, middle of chain) -> D-Alanine + Two linked disacharide tripeptide murein units (uncrosslinked, middle of chain) in the periplasm. Murein L,D-carboxypeptidase (murein4p3p) (periplasm) (EC 3.4.17.13), no gene assigned.
- 2 Undecaprenyl-diphospho-N-acetylmuramoyl-(N-acetylglucosamine)-L-ala-D-glu-meso-2,6-diaminopimeloyl-D-ala-D-ala [cytosol] -> 2 H+ [cytosol] + 2 Undecaprenyl diphosphate [cytosol] + Two linked disacharide pentapeptide murein units (uncrosslinked, middle of chain) [periplasm]. Murein polymerizing transglycosylase, encoded by WP_060392503.1 or WP_060395049.1 or WP_060395288.1 or (WP_060392503.1 and WP_060395026.1) or (WP_060395026.1 and WP_060395049.1) or (WP_060395026.1 and WP_060395288.1).
- Two linked disacharide pentapeptide murein units (uncrosslinked, middle of chain) -> D-Alanine + Two disacharide linked murein units, pentapeptide crosslinked tetrapeptide (A2pm->D-ala) (middle of chain) in the periplasm. Murein crosslinking transpeptidase 1A:(A2pm->D-ala) (periplasm), encoded by WP_060392387.1 or WP_060392503.1 or WP_060392668.1 or WP_060395288.1.
- H2O + Two disacharide linked murein units, pentapeptide crosslinked tetrapeptide (A2pm->D-ala) (middle of chain) -> D-Alanine + Two disacharide linked murein units, tetrapeptide corsslinked tetrapeptide (A2pm->D-ala) (middle of chain) in the periplasm. Murein D,D-carboxypeptidase (murein5px4p) (periplasm) (EC 3.4.16.4), encoded by WP_060392390.1 or WP_060394265.1.
- H2O + Two disacharide linked murein units, pentapeptide crosslinked tetrapeptide (A2pm->D-ala) (middle of chain) -> D-Alanyl-D-alanine + Two disacharide linked murein units, tripeptide crosslinked tetrapeptide (A2pm->D-ala) (middle of chain) in the periplasm. Murein L,D-carboxypeptidase (murein5px4p) (periplasm) (EC 3.4.17.13), no gene assigned.
- Two linked disacharide pentapeptide murein units (uncrosslinked, middle of chain) -> D-Alanyl-D-alanine + Two disacharide linked murein units, pentapeptide corsslinked tripeptide (A2pm->A2pm) (middle of chain) in the periplasm. Murein crosslinking transpeptidase 1B:(A2pm->A2pm) (periplasm), encoded by WP_060392503.1 or WP_060395288.1.
- H2O + Two linked disacharide pentapeptide murein units (uncrosslinked, middle of chain) -> D-Alanine + Two linked disacharide pentapeptide and tetrapeptide murein units (uncrosslinked, middle of chain) in the periplasm. Murein D,D-carboxypeptidase (murein5p5p) (periplasm) (EC 3.4.16.4), encoded by WP_060392390.1 or WP_060394265.1.
- H2O + Two linked disacharide pentapeptide and tetrapeptide murein units (uncrosslinked, middle of chain) -> D-Alanine + Two linked disacharide tetrapeptide murein units (uncrosslinked, middle of chain) in the periplasm. Murein D,D-carboxypeptidase (murein5p4p) (periplasm) (EC 3.4.16.4), encoded by WP_060392390.1 or WP_060394265.1.
- Undecaprenyl-diphospho-N-acetylmuramoyl-(N-acetylglucosamine)-L-ala-D-glu-meso-2,6-diaminopimeloyl-D-ala-D-ala [cytosol] + Two linked disacharide pentapeptide murein units (uncrosslinked, middle of chain) [periplasm] -> H+ [cytosol] + Undecaprenyl diphosphate [cytosol] + Three linked disacharide pentapeptide murein units (uncrosslinked, middle of chain) [periplasm]. Murein polymerizing transglycosylase 2 (three linked units), encoded by WP_060392503.1 or WP_060395049.1 or WP_060395288.1 or WP_060395310.1 or (WP_060392503.1 and WP_060395026.1) or (WP_060395026.1 and WP_060395049.1) or (WP_060395026.1 and WP_060395288.1).
- Three linked disacharide pentapeptide murein units (uncrosslinked, middle of chain) -> 2 D-Alanine + Three disacharide linked murein units (pentapeptide crosslinked tetrapeptide (A2pm->D-ala) tetrapeptide corsslinked tetrapeptide (A2pm->D-ala)) (middle of chain) in the periplasm. Murein crosslinking transpeptidase 1A:(A2pm->D-ala) (periplasm), encoded by WP_060392387.1 or WP_060392503.1 or WP_060392668.1 or WP_060395288.1.
- H2O + Three disacharide linked murein units (pentapeptide crosslinked tetrapeptide (A2pm->D-ala) tetrapeptide corsslinked tetrapeptide (A2pm->D-ala)) (middle of chain) -> D-Alanine + Three disacharide linked murein units (tetrapeptide crosslinked tetrapeptide (A2pm->D-ala) & tetrapeptide corsslinked tetrapeptide (A2pm->D-ala)) (middle of chain) in the periplasm. Murein D,D-carboxypeptidase (murein5px4px4p) (periplasm) (EC 3.4.16.4), encoded by WP_060392390.1 or WP_060394265.1.

Genes: WP_060392387.1, WP_060392503.1, WP_060392668.1, WP_060395288.1, WP_060392390.1, WP_060394265.1, WP_060395049.1, WP_060395026.1, WP_060395310.1

Subsystem: Murein Biosynthesis